G2M07 (sirno/niche_expansion_data): Folate biosynthesis
Organism: an organism or community that the file does not name
3 reactions and 3 genes.
The model file names no subsystems; reactions are grouped by the subsystem or pathway that their identifiers have in BiGG, VMH, KEGG or MetaCyc, so a group may be only a fragment of its pathway.

reaction | equation | compartment | EC | gene rule | PMID
Dihydroneopterin aldolase | Dihydroneopterin → Glycolaldehyde + 2 Amino 4 hydroxy 6 hydroxymethyl 7 8 dihydropteridine | cytosol | - | - | -
Dihydropteroate synthase | 4-Aminobenzoate + 2 Amino 4 hydroxy 6 hydroxymethyl 7 8 dihydropteridine → Dihydropteroate + H2O | cytosol | - | SEED_fig_6666666_304741_peg_2557 or SEED_fig_6666666_304741_peg_2779 | -
PABB | Chorismate + Ammonium → 4-amino-4-deoxychorismate + H2O | cytosol | 2.6.1.85 | SEED_fig_6666666_304741_peg_66 | -